gapfilled (petemeng/metagenomics-best-practices): Lipids
Organism: an organism or community that the file does not name
5 reactions and 6 genes.
The model file names no subsystems; reactions are grouped by the subsystem or pathway that their identifiers have in BiGG, VMH, KEGG or MetaCyc, so a group may be only a fragment of its pathway.

reaction | equation | compartment | EC | gene rule | PMID
Acetyl CoA C acyltransferase  decanoyl CoA | Acetyl-CoA + Decanoyl CoA <=> 3-Oxododecanoyl-CoA + CoA | cytosol | 2.3.1.16 | - | -
Acyl CoA dehydrogenase  2 methylbutnoyl CoA | 2 2-Methylbutanoyl-CoA + O2 => 2 Trans-2-Methylbut-2-enoyl-CoA + 2 H2O | cytosol | 1.3.99.2 | - | -
Acyl CoA dehydrogenase  decanoyl CoA | Decanoyl CoA + NAD+ <=> Trans-Dec-2-enoyl-CoA + H+ + NADH | cytosol | 1.3.99.3 | - | -
Acyl-CoA dehydrogenase (hexadecanoyl-CoA) | NAD+ + Palmitoyl-CoA (n-C16:0CoA) <=> H+ + Trans-Hexadec-2-enoyl-CoA + NADH | cytosol | - | - | -
B-ketoacyl synthetase (n-C14:0) | Acetyl-CoA + 17 H+ + 6 Malonyl CoA + 12 NADPH => 6 CO2 + 7 CoA + 5 H2O + 12 NADP+ + Tetradecanoate (n-C14:0) | cytosol | 2.3.1.41 | (SGB_021__k141_23862_7 and SGB_021__k141_31727_8 and SGB_021__k141_41678_6 and SGB_021__k141_41678_8) or (SGB_021__k141_41678_6 and SGB_021__k141_41678_8 and SGB_021__k141_43557_2 and SGB_021__k141_46679_37) | -

Genes: SGB_021__k141_23862_7, SGB_021__k141_31727_8, SGB_021__k141_41678_6, SGB_021__k141_41678_8, SGB_021__k141_43557_2, SGB_021__k141_46679_37